Transport, peroxisomal in Homo sapiens
Subsystem of SYNPD (opencobra/COBRA.papers), a genome-scale metabolic model of Homo sapiens. It holds 61 reactions and 10 genes.

reaction | equation | compartment | EC | gene rule | PMID
Acetoacetate Intracellular Transport Unknown Mechanism | Acetoacetate [cytosol] <-> Acetoacetate [peroxisome] | several | - | - | -
Fatty Acid Intracellular Transport | Arachidoyl Coenzyme A [cytosol] <-> Arachidoyl Coenzyme A [peroxisome] | several | - | - | -
Fatty Acid Intracellular Transport | Arachidonoyl Coenzyme A [cytosol] <-> Arachidonoyl Coenzyme A [peroxisome] | several | - | - | -
Transport of Coenzyme A, Peroxisome | CoA [cytosol] <-> CoA [peroxisome] | several | - | - | -
Carnitine-Acetylcarnitine Carrier, Peroxisomal | L-Carnitine [cytosol] + O-Acetylcarnitine [peroxisome] -> O-Acetylcarnitine [cytosol] + L-Carnitine [peroxisome] | several | - | CRAT | -
Transport of Acetylcarnitine from Peroxisomes to Cytosol | O-Acetylcarnitine [peroxisome] <-> O-Acetylcarnitine [cytosol] | several | - | SLC25A20 | -
Facilitated Diffusion | L-Carnitine [cytosol] + L-Palmitoylcarnitine [peroxisome] <-> L-Palmitoylcarnitine [cytosol] + L-Carnitine [peroxisome] | several | - | - | 14598172, 1735445, 18406340, 1988962, 2351134, 2355017, 6361812, 7892212, 8132483
Esterification of Of Hexanoylcoa for Transport into Cytosol | L-Carnitine + Hexanoyl Coenzyme A (N-C6:0Coenzyme A) <-> CoA + Hexanoyl Carnitine | peroxisome | - | CROT | -
Transport of Hexanoylcarnitine into Cytosol | Hexanoyl Carnitine [peroxisome] <-> Hexanoyl Carnitine [cytosol] | several | - | SLC25A20 | -
Reversible Transport of L-Carnitine in Peroxisome | L-Carnitine [cytosol] <-> L-Carnitine [peroxisome] | several | - | - | -
Carnitine Transport Peroxisome to Mitochondria | 4,8-Dimethylnonanoyl Carnitine [peroxisome] <-> 4,8-Dimethylnonanoyl Carnitine [mitochondrion] | several | - | - | 12814641, 15464416
Fatty Acid Intracellular Transport | (4Z,7Z,10Z,13Z,16Z)-Docosapentaenoyl Coenzyme A [cytosol] <-> (4Z,7Z,10Z,13Z,16Z)-Docosapentaenoyl Coenzyme A [peroxisome] | several | - | - | -
Lipid, Flip-Flop Intracellular Transport | 3Alpha,7Alpha-Dihydroxy-5Beta-Cholestanate [mitochondrion] <-> 3Alpha,7Alpha-Dihydroxy-5Beta-Cholestanate [peroxisome] | several | - | - | 12840657
Transport of FADH2, Peroxisomal | FADH2 [cytosol] <-> FADH2 [peroxisome] | several | - | - | -
Transport of FAD, Peroxisomal | FAD [cytosol] <-> FAD [peroxisome] | several | - | - | -
Glyoxylate Transport, Peroxisomal | Glyoxylate [cytosol] <-> Glyoxylate [peroxisome] | several | - | - | 15240345
Transport of Glycine, Passive, Peroxisomal | Glycine [cytosol] <-> Glycine [peroxisome] | several | - | - | 15240345
Hydrogen Peroxide Peroxisomal Transport via Diffusion | Hydrogen Peroxide [cytosol] <-> Hydrogen Peroxide [peroxisome] | several | - | - | 2989289
H2O Transport, Peroxisomal | H2O [cytosol] <-> H2O [peroxisome] | several | - | - | -
Hydroxymethylglutaryl Coenzyme A Reversible Peroxisomal Transport | Hydroxymethylglutaryl Coenzyme A [cytosol] <-> Hydroxymethylglutaryl Coenzyme A [peroxisome] | several | - | - | 14713247
H Transporter, Peroxisome | H+ [cytosol] <-> H+ [peroxisome] | several | - | - | -
Fatty Acid Intracellular Transport | Tetracosanoyl Coenzyme A [cytosol] <-> Tetracosanoyl Coenzyme A [peroxisome] | several | - | - | -
NADH Transporter, Peroxisome | NADH [cytosol] -> NADH [peroxisome] | several | - | - | -
Transport of NADPH, Peroxisome | NADPH [cytosol] -> NADPH [peroxisome] | several | - | - | 10521434
Transport of NADP, Peroxisome | NADP+ [peroxisome] -> NADP+ [cytosol] | several | - | - | 10521434
Transport of Ammonium ion, Peroxisomal | Ammonium [cytosol] <-> Ammonium [peroxisome] | several | - | - | -
Fatty Acid Intracellular Transport | Cis-15-Tetracosenoyl Coenzyme A [cytosol] <-> Cis-15-Tetracosenoyl Coenzyme A [peroxisome] | several | - | - | -
Transport of Oxygen, Peroxisomal | Oxygen [cytosol] <-> Oxygen [peroxisome] | several | - | - | -
Fatty Acid Intracellular Transport | Octanoyl Coenzyme A (N-C8:0 Coenzyme A) [cytosol] <-> Octanoyl Coenzyme A (N-C8:0 Coenzyme A) [peroxisome] | several | - | - | -
Fatty Acid Intracellular Transport | Palmitoyl Coenzyme A (N-C16:0 Coenzyme A) [cytosol] <-> Palmitoyl Coenzyme A (N-C16:0 Coenzyme A) [peroxisome] | several | - | - | -
Transport of Sarcosine, Peroxisomal | Sarcosine [cytosol] -> Sarcosine [peroxisome] | several | - | - | -
Sterol Carrier Protein 2 | Phytanoyl Coenzyme A [cytosol] <-> Phytanoyl Coenzyme A [peroxisome] | several | - | SCP2 | 1703300
Sterol Carrier Protein 2 | 4,8 Dimethylnonanoyl Coenzyme A [cytosol] <-> 4,8 Dimethylnonanoyl Coenzyme A [peroxisome] | several | - | SCP2 | 1703300
Fatty Acid Intracellular Transport | Stearoyl Coenzyme A (N-C18:0 Coenzyme A) [cytosol] <-> Stearoyl Coenzyme A (N-C18:0 Coenzyme A) [peroxisome] | several | - | - | -
Bile Acid Intracellular Transport | Taurochenodeoxycholate [peroxisome] <-> Taurochenodeoxycholate [cytosol] | several | - | - | -
Neurotransmitter:Sodium Symporter (Nss) Tcdb:2.A.22.3.3 | Taurine [cytosol] -> Taurine [peroxisome] | several | - | SLC6A6 | 11023036, 12739169, 12856180, 12883891, 1554704, 18021224, 4553030, 793184, 8725559, 8781017
Mct 1 Transport Reaction | (R)-Mevalonate [cytosol] <-> (R)-Mevalonate [peroxisome] | several | - | SLC16A1 | 17180682
Cot Facilitated Diffusion | L-Carnitine [cytosol] + Octanoyl Carnitine [peroxisome] -> L-Carnitine [peroxisome] + Octanoyl Carnitine [cytosol] | several | - | CROT | 14598172, 1735445, 18406340, 1988962, 2351134, 2355017, 6361812, 7892212, 8132483
Postulated Transport Reaction | Chenodeoxycholoyl Coenzyme A [peroxisome] <-> Chenodeoxycholoyl Coenzyme A [cytosol] | several | - | - | 10884298, 6469982
Mitochondrial Carrier (Mc) Tcdb:2.A.29.7.2 | 2-Oxoglutarate [cytosol] + Isocitric Acid [mitochondrion] <-> 2-Oxoglutarate [mitochondrion] + Isocitric Acid [cytosol] | several | - | SLC25A1 | 14598172, 16919238, 17173541, 18406340, 8132483
Postulated Transport Reaction | Propanoyl Coenzyme A [cytosol] <-> Propanoyl Coenzyme A [peroxisome] | several | - | - | 8584017
Free Diffusion | Dihydroxyacetone Phosphate [cytosol] <-> Dihydroxyacetone Phosphate [peroxisome] | several | - | - | 17045662
Free Diffusion | Glycerol 3-Phosphate [cytosol] <-> Glycerol 3-Phosphate [peroxisome] | several | - | - | 17045662
ATP-Binding Cassette (ABC) Tcdb:3.A.1.203.3 | H2O [cytosol] + ATP [cytosol] + Arachidonate [cytosol] -> H+ [cytosol] + ADP [cytosol] + Orthophosphate [cytosol] + Arachidonate [peroxisome] | several | - | ABCD1 | 18619829
Major Facilitator (Mfs) Tcdb:2.A.1.13.1 | H+ [peroxisome] + (S)-Lactate [peroxisome] <-> H+ [cytosol] + (S)-Lactate [cytosol] | several | - | SLC16A1 | 12739169, 18305372
ATP-Binding Cassette (ABC) Tcdb:3.A.1.203.1 | H2O [cytosol] + ATP [cytosol] + 3Alpha,7Alpha-Dihydroxy-5Beta-Cholestanate [cytosol] -> H+ [cytosol] + ADP [cytosol] + Orthophosphate [cytosol] + 3Alpha,7Alpha-Dihydroxy-5Beta-Cholestanate [peroxisome] | several | - | ABCD3 | 17173541
Transport of Dimethylnonanoylcarnitine from Peroxisomes to Cytosol | 4,8-Dimethylnonanoyl Carnitine [peroxisome] <-> 4,8-Dimethylnonanoyl Carnitine [cytosol] | several | - | SLC25A20 | -
Transport of Docosapentenoylcoa into Peroxisomes. | H2O [cytosol] + ATP [cytosol] + (4Z,7Z,10Z,13Z,16Z)-Docosapentaenoyl Coenzyme A [cytosol] -> H+ [cytosol] + ADP [cytosol] + Orthophosphate [cytosol] + (4Z,7Z,10Z,13Z,16Z)-Docosapentaenoyl Coenzyme A [peroxisome] | several | - | ABCD1 and ABCD2 | 18854420
Transport of Behenoylcoa into Peroxisomes | H2O [cytosol] + ATP [cytosol] + Docosanoyl Coenzyme A [cytosol] -> H+ [cytosol] + ADP [cytosol] + Orthophosphate [cytosol] + Docosanoyl Coenzyme A [peroxisome] | several | - | ABCD1 and ABCD2 | 18854420
Transport of Lignocericyl Coenzyme A from Cytosol to Peroxisome. | H2O [cytosol] + ATP [cytosol] + Tetracosanoyl Coenzyme A [cytosol] -> H+ [cytosol] + ADP [cytosol] + Orthophosphate [cytosol] + Tetracosanoyl Coenzyme A [peroxisome] | several | - | ABCD1 and ABCD2 | 17039367, 11248239, 18854420
Transport of Nervonylcoa into Peroxisomes | H2O [cytosol] + ATP [cytosol] + Cis-15-Tetracosenoyl Coenzyme A [cytosol] -> H+ [cytosol] + ADP [cytosol] + Orthophosphate [cytosol] + Cis-15-Tetracosenoyl Coenzyme A [peroxisome] | several | - | ABCD1 and ABCD2 | 18854420
Transport of Phytanoylcoa from Cytosol to Peroxisomes. | H2O [cytosol] + ATP [cytosol] + Phytanoyl Coenzyme A [cytosol] -> H+ [cytosol] + ADP [cytosol] + Orthophosphate [cytosol] + Phytanoyl Coenzyme A [peroxisome] | several | - | ABCD3 | 11356164
Lactate Transport | (S)-Lactate [peroxisome] -> (S)-Lactate [cytosol] | several | - | - | -
Transport of NAD into Peroxisome | NAD+ [cytosol] <-> NAD+ [peroxisome] | several | - | - | -
Transport of Hexanoate, Peroxisome | Hexanoyl Coenzyme A (N-C6:0Coenzyme A) [peroxisome] <-> Hexanoyl Coenzyme A (N-C6:0Coenzyme A) [cytosol] | several | - | - | -
Transport of Hexanoate (N-C6:0), Peroxisome | Hexanoate (N-C6:0) [peroxisome] <-> Hexanoate (N-C6:0) [cytosol] | several | - | - | -
HMR 1701 | 3Alpha,7Alpha-Dihydroxy-5Beta-Cholestanoyl Coenzyme A [cytosol] <-> 3Alpha,7Alpha-Dihydroxy-5Beta-Cholestanoyl Coenzyme A [peroxisome] | several | - | - | 12543708
HMR 3106 | Acetyl Coenzyme A [cytosol] <-> Acetyl Coenzyme A [peroxisome] | several | - | - | -
HMR 3867 | Formaldehyde [cytosol] <-> Formaldehyde [peroxisome] | several | - | - | -
Transport of Pristanoyl Coenzyme A, Peroxisomal | Pristanoyl Coenzyme A [peroxisome] <-> Pristanoyl Coenzyme A [cytosol] | several | - | - | 11591435
Transport of Pristanoylcoa from Cytosol to Peroxisomes. | H2O [cytosol] + ATP [cytosol] + Pristanoyl Coenzyme A [cytosol] -> H+ [cytosol] + ADP [cytosol] + Orthophosphate [cytosol] + Pristanoyl Coenzyme A [peroxisome] | several | - | ABCD3 | 11356164

Genes: CRAT, SCP2, SLC6A6, SLC16A1, CROT, SLC25A1, ABCD1, ABCD3, SLC25A20, ABCD2